One subsystem of 1261069.4 (emmamglass/bacterialvaginosis_interactions), a genome-scale metabolic model of Gardnerella vaginalis JCP8481A: 35 reactions and 35 genes.
The model file names no subsystems; reactions are grouped by the subsystem or pathway that their identifiers have in BiGG, VMH, KEGG or MetaCyc, so a group may be only a fragment of its pathway.
Gene identifiers with a prefix, such as gva:HMPREF0424_0916, appear to be sequence matches in KEGG and can belong to other species.

- Orotidylic acid + H+ => UMP + CO2 in the cytosol. ODCase (EC 4.1.1.23), encoded by gva:HMPREF0424_0916 or gva:HMPREF0424_0925.
- ATP + H+ + UMP <=> ADP + UDP in the cytosol. Ump Kinase (EC 2.7.4.14, 2.7.4.22, 2.7.4.4), encoded by ske:Sked_19860 or gva:HMPREF0424_0807.
- H2O + UMP => Phosphate + Uridine in the cytosol. Rxnqt-4150 (EC 3.1.3.5), encoded by bana:BARAN1_0251.
- Uridine + Phosphate <=> Uracil + Ribose 1-phosphate in the cytosol. Uridine:Phosphate Alpha-D-Ribosyltransferase (EC 2.4.2.2, 2.4.2.3), encoded by psyt:DSAG12_03462.
- Uracil + PRPP => PPi + H+ + UMP in the cytosol. UMP diphosphorylase (EC 2.4.2.9), encoded by gvg:HMPREF0421_20089.
- Uridine + dUTP <=> H+ + UMP + dUDP in the cytosol. dUTP:uridine 5'-phosphotransferase (EC 2.7.1.48), no gene assigned.
- UDP + trdrd <=> dUDP + H2O + trdox in the cytosol. 2'-Deoxyuridine 5'-diphosphate:oxidized-thioredoxin (EC 1.17.4.1), encoded by gva:HMPREF0424_0177 or kcr:Kcr_0134 or gva:HMPREF0424_0176 or jpo:G7058_09485.
- ATP + H+ + dUMP <=> ADP + dUDP in the cytosol. ATP:dUMP phosphotransferase (EC 2.7.4.4, 2.7.4.9), encoded by gva:HMPREF0424_1272.
- trdox + NADPH + H+ <=> trdrd + NADP in the cytosol. Thioredoxin Reductase (Nadph) (EC 1.6.4.5, 1.8.1.9), encoded by myv:G155_14230 or tmar:MARIT_0467 or bpf:BpOF4_05340 or gva:HMPREF0424_0054.
- CDP + trdrd <=> dCDP + H2O + trdox in the cytosol. 2'-Deoxycytidine diphosphate:oxidized-thioredoxin 2'-oxidoreductase (EC 1.17.4.1), encoded by gva:HMPREF0424_0177 or kcr:Kcr_0134 or gva:HMPREF0424_0176 or jpo:G7058_09485.
- dCMP + ATP + H+ <=> ADP + dCDP in the cytosol. Cytidylate Kinase (EC 2.7.4.14, 2.7.4.25), encoded by ske:Sked_19860.
- Deoxyuridine + Phosphate <=> deoxyribose-1-phosphate + Uracil in the cytosol. deoxyuridine:orthophosphate 2-deoxy-D-ribosyltransferase (EC 2.4.2.1, 2.4.2.23, 2.4.2.3), encoded by psyt:DSAG12_03462.
- ATP + CMP + H+ <=> ADP + CDP in the cytosol. Cytidylate Kinase (EC 2.7.4.14, 2.7.4.25), encoded by ske:Sked_19860.
- H2O + 2 ATP + L-Glutamine + H2CO3 => 2 ADP + Phosphate + L-Glutamate + 2 H+ + Carbamoylphosphate in the cytosol. CARBPSYN-RXN (EC 6.3.5.5), encoded by gva:HMPREF0424_0918 or ome:OLMES_5582 or haxi:HAALTHF_04080n or gva:HMPREF0424_0917.
- Carbamoylphosphate + L-Aspartate => N-Carbamoyl-L-aspartate + Phosphate + H+ in the cytosol. ASPCARBTRANS-RXN (EC 2.1.3.2), encoded by gva:HMPREF0424_0927.
- H+ + N-Carbamoyl-L-aspartate <=> H2O + S-Dihydroorotate in the cytosol. Dihydroorotase (EC 3.5.2.3), encoded by gva:HMPREF0424_0926.
- S-Dihydroorotate + NAD <=> Orotate + NADH + H+ in the cytosol. (S)-Dihydroorotate:Nad+ Oxidoreductase (EC 1.3.1.14, 1.3.3.2), encoded by gva:HMPREF0424_0923.
- PPi + H+ + Orotidylic acid <=> PRPP + Orotate in the cytosol. OPRT (EC 2.4.2.10), encoded by gva:HMPREF0424_0921.
- Chinone + S-Dihydroorotate <=> Quinol + Orotate in the cytosol. (S)-dihydroorotate:quinone oxidoreductase (EC 1.3.5.2), encoded by gva:HMPREF0424_0305.
- H2O + CMP <=> Cytosine + alpha-D-Ribose 5-phosphate in the cytosol. Cytidine-5'-Monophosphate Phosphoribohydrolase (EC 3.2.2.10), encoded by prag:EKN56_03970.
- Pseudouridine + ATP <=> Pseudouridine 5'-phosphate + ADP + H+ in the cytosol. ATP:pseudouridine 5'-phosphotransferase (EC 2.7.1.83), encoded by gva:HMPREF0424_0317.
- UppppU + H2O => UTP + H+ + UMP in the cytosol. P1,P4-Bis(5'-Uridyl)-Tetraphosphate Uridylohydrolase (EC 3.6.1.17), encoded by pas:Pars_2202 or tth:TT_C1859.
- H2O + ATP + L-Glutamine + UTP => ADP + Phosphate + L-Glutamate + CTP + 2 H+ in the cytosol. CTP synthase (EC 6.3.4.2), encoded by gva:HMPREF0424_0382.
- H2O + CTP + H+ <=> NH3 + UTP in the cytosol. CTP aminohydrolase (EC 3.5.4.13), encoded by gva:HMPREF0424_1348.
- ATP + NH3 + UTP => ADP + Phosphate + CTP + 2 H+ in the cytosol. Utp:Ammonia Ligase (Adp-Forming) (EC 6.3.4.2), encoded by gva:HMPREF0424_0382.
- H2O + dCMP => Deoxycytidine + Phosphate in the cytosol. 5'-Nucleotidase (Dcmp) (EC 3.1.3.-, 3.1.3.5), encoded by bana:BARAN1_0251.
- H2O + CMP => Cytidine + Phosphate in the cytosol. Cytidine-5'-Monophosphate Phosphohydrolase (EC 3.1.3.5, 3.1.3.91), encoded by bana:BARAN1_0251.
- dCTP + H2O + H+ <=> NH3 + dUTP in the cytosol. Dctp Deaminase (EC 3.5.4.13), encoded by gva:HMPREF0424_1348.
- dUTP + H2O => dUMP + PPi + 2 H+ in the cytosol. Dutp Pyrophosphatase (EC 3.6.1.19, 3.6.1.23), encoded by cst:CLOST_0588 or gva:HMPREF0424_0340 or gva:HMPREF0424_0703.
- 5-10-Methylenetetrahydrofolate + dUMP => dTMP + Dihydrofolate in the cytosol. 5,10-Methylenetetrahydrofolate:dUMP C-methyltransferase (EC 2.1.1.45), encoded by gva:HMPREF0424_0404.
- ATP + H+ + dTMP <=> dTDP + ADP in the cytosol. Thymidylate Kinase (EC 2.7.4.12, 2.7.4.13, 2.7.4.9), encoded by gva:HMPREF0424_1272.
- ATP + dTDP <=> TTP + ADP in the cytosol. Atp:Dtdp Phosphotransferase (EC 2.7.4.6), no gene assigned.
- H2O + dTMP => Thymidine + Phosphate in the cytosol. 5'-nucleotidase (dTMP) (EC 3.1.3.35, 3.1.3.5), encoded by bana:BARAN1_0251.
- 5-10-Methylenetetrahydrofolate + dUMP + FADH2 <=> FAD + Tetrahydrofolate + dTMP in the cytosol. 5,10-Methylenetetrahydrofolate,Nadph:Dump C-Methyltransferase (EC 2.1.1.148), no gene assigned.
- H2O + dUMP => Phosphate + Deoxyuridine in the cytosol. 5'-Nucleotidase (Dump) (EC 3.1.3.5), encoded by bana:BARAN1_0251.

Genes: gva:HMPREF0424_0927, gva:HMPREF0424_0916, gva:HMPREF0424_0925, myv:G155_14230, tmar:MARIT_0467, bpf:BpOF4_05340, gva:HMPREF0424_0054, gva:HMPREF0424_0177, kcr:Kcr_0134, gva:HMPREF0424_0176, jpo:G7058_09485, gva:HMPREF0424_0923, ske:Sked_19860, gva:HMPREF0424_0807, cst:CLOST_0588, gva:HMPREF0424_0340, gva:HMPREF0424_0703, gvg:HMPREF0421_20089, psyt:DSAG12_03462, gva:HMPREF0424_0918, ome:OLMES_5582, haxi:HAALTHF_04080n, gva:HMPREF0424_0917, gva:HMPREF0424_0921, gva:HMPREF0424_0305, gva:HMPREF0424_0382, gva:HMPREF0424_0404, prag:EKN56_03970, gva:HMPREF0424_1272, gva:HMPREF0424_0317, pas:Pars_2202, tth:TT_C1859, bana:BARAN1_0251, gva:HMPREF0424_1348, gva:HMPREF0424_0926

Subsystem: Pyrimidine metabolism